One subsystem of 28110.68 (emmamglass/ProbioticsAndWomensHealth), a genome-scale metabolic model of Francisella philomiragia: 19 reactions and 22 genes.
The model file names no subsystems; reactions are grouped by the subsystem or pathway that their identifiers have in BiGG, VMH, KEGG or MetaCyc, so a group may be only a fragment of its pathway.
The model names genes by KEGG entries, such as fph:Fphi_0005. These are probably homologs, not this organism's own genes.

reaction | equation | compartment | EC | gene rule | PMID
ATP:shikimate 3-phosphotransferase | Shikimate + ATP ⇌ 3-phosphoshikimate + ADP + H+ | cytosol | 2.7.1.71 | fph:Fphi_0005 | -
3-Phosphoshikimate 1-Carboxyvinyltransferase | Phosphoenolpyruvate + 3-phosphoshikimate → 5-O--1-Carboxyvinyl-3-phosphoshikimate + Phosphate | cytosol | 2.5.1.19 | fph:Fphi_1517 | -
Chorismate Synthase | 5-O--1-Carboxyvinyl-3-phosphoshikimate → Phosphate + Chorismate | cytosol | 4.2.3.5 | fpi:BF30_628 | -
Chorismate Mutase | Chorismate → Prephenate | cytosol | 5.4.99.5 | fpj:LA02_491 or fph:Fphi_0474 | -
Prephenate Dehydratase | H+ + Prephenate → H2O + CO2 + Phenylpyruvate | cytosol | 4.2.1.51, 4.2.1.91 | fpt:BZ13_1391 or fpm:LA56_181 | -
L-arogenate:2-oxoglutarate aminotransferase | Oxaloacetate + Pretyrosine ⇌ L-Aspartate + Prephenate | cytosol | 2.6.1.57, 2.6.1.78 | mdv:C5Q96_00430 | -
Prephenate Dehydrogenase | NAD + Prephenate → NADH + CO2 + p-hydroxyphenylpyruvate | cytosol | 1.3.1.12 | fph:Fphi_0779 | -
ANS | L-Glutamine + Chorismate → Pyruvate + L-Glutamate + H+ + Anthranilate | cytosol | 4.1.3.27 | fph:Fphi_0839 or fpz:LA55_991 or fpt:BZ13_1216 | -
ANPRT | Anthranilate + PRPP → N-5-phosphoribosyl-anthranilate + PPi + H+ | cytosol | 2.4.2.18 | fph:Fphi_0837 or daa:AKL17_1428 | -
Pra Isomerase | N-5-phosphoribosyl-anthranilate ⇌ 1-(2-carboxyphenylamino)-1-deoxyribulose 5-phosphate | cytosol | 5.3.1.24 | frt:F7308_1972 | -
1-(2-Carboxyphenylamino)-1-deoxy-D-ribulose-5-phosphate | 1-(2-carboxyphenylamino)-1-deoxyribulose 5-phosphate + H+ → H2O + CO2 + Indoleglycerol phosphate | cytosol | 4.1.1.48 | frt:F7308_1972 | -
(1S,2R)-1-C-(Indol-3-Yl)Glycerol 3-Phosphate D-Glyceraldehyde-3-Phosphate-Lyase | Indoleglycerol phosphate ⇌ indol + Glyceraldehyde3-phosphate | cytosol | 4.1.2.8, 4.2.1.20 | fph:Fphi_0866 or fph:Fphi_0868 | -
L-Serine hydro-lyase (adding indoleglycerol-phosphate) | L-Serine + indol → L-Tryptophan + H2O | cytosol | 4.2.1.122, 4.2.1.20 | fph:Fphi_0866 or fph:Fphi_0868 | -
Chorismate Pyruvate-Lyase (Amino-Accepting; Anthranilate-Forming) | NH3 + Chorismate → H2O + Pyruvate + H+ + Anthranilate | cytosol | 4.1.3.27 | fph:Fphi_0839 or fpz:LA55_991 or fpt:BZ13_1216 | -
L-Arogenate hydro-lyase (decarboxylating) | Pretyrosine + H+ → H2O + CO2 + L-Phenylalanine | cytosol | 4.2.1.51, 4.2.1.91 | fpt:BZ13_1391 or fpm:LA56_181 | -
Dahpsyn-Rxn.N | H2O + Phosphoenolpyruvate + D-Erythrose4-phosphate → Phosphate + DAHP | cytosol | 2.5.1.54, 4.1.2.15 | fpj:LA02_1464 | -
3-Dehydroquinate-Synthase-Rxn.D | DAHP → 5-Dehydroquinate + Phosphate | cytosol | 4.2.3.4 | fpm:LA56_293 | -
3-DEHYDROQUINATE-DEHYDRATASE-RXN | 5-Dehydroquinate ⇌ 3-Dehydroshikimate + H2O | cytosol | 4.2.1.10 | fpm:LA56_39 | -
Shikimate 5-Dehydrogenase | NADP + Shikimate ⇌ NADPH + H+ + 3-Dehydroshikimate | cytosol | 1.1.1.25, 1.1.1.282 | fpj:LA02_521 or fpt:BZ13_1743 | -

Subsystem: Phenylalanine, tyrosine and tryptophan biosynthesis